One subsystem of model_3HP (SysBioChalmers/workshops), a genome-scale metabolic model of Saccharomyces cerevisiae S288C: 13 reactions and 13 genes.

reaction | equation | compartment | EC | gene rule | PMID
acid phosphatase (secreted) | FMN + H2O => phosphate + riboflavin | extracellular | 3.1.3.2 | PHO5 or PHO11 or PHO3 or PHO12 | -
adenylate kinase | AMP + ATP => 2 ADP | cytoplasm | 2.7.4.3 | FAP7 or ADK1 | -
adenylate kinase | AMP + ATP => 2 ADP | mitochondrion | 2.7.4.10 | ADK2 | -
adenylate kinase (GTP) | AMP + GTP <=> ADP + GDP | mitochondrion | 2.7.4.10 | ADK2 | -
alkaline phosphatase (dihydroneopterin) | 7,8-dihydroneopterin 3'-triphosphate + 3 H2O => 7,8-dihydroneopterin + 2 H+ + 3 phosphate | cytoplasm | 3.1.3.1, 3.1.3.54, 3.1.7.6 | PHO8 | -
hydroxyethylthiazole kinase | 5-(2-hydroxyethyl)-4-methylthiazole + ATP => 4-methyl-5-(2-phosphonooxyethyl)thiazole + ADP + H+ | cytoplasm | 2.5.1.3, 2.7.1.50 | THI6 | -
thiamine-phosphate diphosphorylase | 4-amino-2-methyl-5-diphosphomethylpyrimidine + 4-methyl-5-(2-phosphonooxyethyl)thiazole + H+ => diphosphate + TMP | cytoplasm | 2.5.1.3, 2.7.1.50 | THI6 | -
hydroxymethylpyrimidine kinase (ATP) | 4-amino-5-hydroxymethyl-2-methylpyrimidine + ATP => 4-amino-2-methyl-5-phosphomethylpyrimidine + ADP + H+ | cytoplasm | 2.7.1.49, 2.7.4.7 | THI20 or THI21 or THI22 | -
phosphomethylpyrimidine kinase | 4-amino-2-methyl-5-phosphomethylpyrimidine + ATP => 4-amino-2-methyl-5-diphosphomethylpyrimidine + ADP | cytoplasm | 2.7.1.49, 2.7.4.7 | THI20 or THI21 or THI22 | -
thiamin diphosphatase | 2 H2O + TDP => H+ + 2 phosphate + thiamine | extracellular | 3.1.3.2 | PHO3 | -
thiamin phosphatase | H2O + TMP => phosphate + thiamine | extracellular | 3.1.3.2 | PHO3 | -
thiamine diphosphokinase | ATP + thiamine => AMP + H+ + TDP | cytoplasm | 2.7.6.2 | THI80 | -
thiamine-diphosphate kinase | ATP + TDP => ADP + thiamine(1+) triphosphate(4-) | cytoplasm | 2.7.6.2 | THI80 | -

Genes: PHO5, PHO11, PHO3, PHO12, FAP7, ADK1, ADK2, PHO8, THI6, THI20, THI21, THI22, THI80

Subsystem: Thiamine metabolism